# Taurine and hypotaurine metabolism - Clostridium kluyveri NBRC 12016
KEGG pathway ckr00430
Organism: Clostridium kluyveri NBRC 12016 (Prokaryotes > Bacteria > Clostridia > Clostridium)
Projected from a reference pathway through KEGG orthologs, so not all of it need apply to this organism.
Class: Metabolism > Metabolism of other amino acids

## Phosphate acetyltransferase-acetate kinase pathway, acetyl-CoA => acetate (module M00579, complete in this genome)
1. Acetyl-CoA <=> Acetyl phosphate. Acetyl-CoA + Orthophosphate <=> CoA + Acetyl phosphate (R00230, EC 2.3.1.8). Catalysed by phosphate acetyltransferase: CKR_1286; putative phosphotransacetylase: CKR_0759.
2. Acetyl phosphate <=> Acetate. ATP + Acetate <=> ADP + Acetyl phosphate (R00315, EC 2.7.2.1). Catalysed by acetate kinase: CKR_1287.

## Further reactions
* L-Alanine <=> Pyruvate. L-Alanine + NAD+ + H2O <=> Pyruvate + Ammonia + NADH + H+ (R00396, EC 1.4.1.1). Catalysed by alanine dehydrogenase: CKR_0586.

## Modules complete in this genome
* Phosphate acetyltransferase-acetate kinase pathway, acetyl-CoA => acetate (M00579)
